# Phenylalanine metabolism - Arsenophonus apicola aApi_AU
KEGG pathway aapc00360
Organism: Arsenophonus apicola aApi_AU (Prokaryotes > Bacteria > Enterobacteria > Arsenophonus)
Projected from a reference pathway through KEGG orthologs, so not all of it need apply to this organism.
Only part of this genome's gene assignments is listed here.
Class: Metabolism > Amino acid metabolism

Reactions
* Phenylpyruvate <=> L-Phenylalanine. L-Phenylalanine + 2-Oxoglutarate <=> Phenylpyruvate + L-Glutamate (R00694, EC 2.6.1.1, 2.6.1.57). Catalysed by aspartate aminotransferase: QG404_10170; aromatic-amino-acid transaminase: QG404_12360.
